A KEGG organism pathway
Organism: Nocardioides sp. L-11A (Prokaryotes > Bacteria > Actinomycetota > Nocardioides) (part 2 of 3)
The steps and any description are KEGG's general ones. This genome's genes are matched to them by orthology.

## Reaction sequence 16 (genes listed for only part of it)
1. L-Valine <=> 3-Methyl-2-oxobutanoic acid. Reaction R01214 (QJ852_09230, QJ852_12840), as in step 5 of reaction sequence 1.
2. 3-Methyl-2-oxobutanoic acid <=> 2-Dehydropantoate. 5,10-Methylenetetrahydrofolate + 3-Methyl-2-oxobutanoic acid + H2O <=> Tetrahydrofolate + 2-Dehydropantoate (R01226, EC 2.1.2.11). Catalysed by 3-methyl-2-oxobutanoate hydroxymethyltransferase: panB (QJ852_11885).
3. 2-Dehydropantoate <=> (R)-Pantoate. Reaction R02472. No gene is listed for this step.
4. New starting compound: L-Aspartate <=> beta-Alanine. L-Aspartate <=> beta-Alanine + CO2 (R00489, EC 4.1.1.11). Catalysed by aspartate 1-decarboxylase: QJ852_24045.
5. (R)-Pantoate + beta-Alanine <=> Pantothenate. ATP + (R)-Pantoate + beta-Alanine <=> AMP + Diphosphate + Pantothenate (R02473, EC 6.3.2.1). Catalysed by pantoate--beta-alanine ligase: panC (QJ852_24050).

## Reaction sequence 17
1. Chorismate <=> Prephenate (R01715, EC 5.4.99.5). Catalysed by chorismate mutase: QJ852_21320.
2. Prephenate <=> Phenylpyruvate. Prephenate <=> Phenylpyruvate + H2O + CO2 (R01373, EC 4.2.1.51). Catalysed by prephenate dehydratase: QJ852_25150.
3. Phenylpyruvate <=> L-Phenylalanine. L-Phenylalanine + 2-Oxoglutarate <=> Phenylpyruvate + L-Glutamate (R00694, EC 2.6.1.1, 2.6.1.9). Catalysed by aspartate aminotransferase: QJ852_21760; histidinol-phosphate aminotransferase: cobC, QJ852_15930.

## Reaction sequence 18
1. Dimethylallyl diphosphate + Isopentenyl diphosphate <=> Geranyl diphosphate. Dimethylallyl diphosphate + Isopentenyl diphosphate <=> Diphosphate + Geranyl diphosphate (R01658, EC 2.5.1.1). Catalysed by geranylgeranyl diphosphate synthase, type I: QJ852_16135.
2. Geranyl diphosphate + Isopentenyl diphosphate <=> trans,trans-Farnesyl diphosphate. Geranyl diphosphate + Isopentenyl diphosphate <=> Diphosphate + trans,trans-Farnesyl diphosphate (R02003, EC 2.5.1.10). Catalysed by geranylgeranyl diphosphate synthase, type I: QJ852_16135.
3. trans,trans-Farnesyl diphosphate + Isopentenyl diphosphate <=> Geranylgeranyl diphosphate. trans,trans-Farnesyl diphosphate + Isopentenyl diphosphate <=> Diphosphate + Geranylgeranyl diphosphate (R02061, EC 2.5.1.29). Catalysed by geranylgeranyl diphosphate synthase, type I: QJ852_16135.

## Further reactions
  Obtusifoliol <=> 4alpha-Methyl-5alpha-ergosta-8,14,24(28)-trien-3beta-ol. Obtusifoliol + 3 [Reduced NADPH---hemoprotein reductase] + 3 Oxygen <=> 4alpha-Methyl-5alpha-ergosta-8,14,24(28)-trien-3beta-ol + Formate + 3 [Oxidized NADPH---hemoprotein reductase] + 4 H2O (R05731, EC 1.14.14.154). Catalysed by sterol 14alpha-demethylase: QJ852_22465.
  Lanosterol <=> 4,4-Dimethyl-5alpha-cholesta-8,14,24-trien-3beta-ol. Lanosterol + 3 [Reduced NADPH---hemoprotein reductase] + 3 Oxygen <=> 4,4-Dimethyl-5alpha-cholesta-8,14,24-trien-3beta-ol + Formate + 3 [Oxidized NADPH---hemoprotein reductase] + 4 H2O (R05640, EC 1.14.14.154). Catalysed by sterol 14alpha-demethylase: QJ852_22465.
  OPC8-CoA <=> trans-2-Enoyl-OPC8-CoA. OPC8-CoA + FAD <=> trans-2-Enoyl-OPC8-CoA + FADH2 (R07888, EC 1.3.3.6). Catalysed by acyl-CoA oxidase: QJ852_24185.
  3-Oxo-OPC8-CoA <=> OPC6-CoA. OPC6-CoA + Acetyl-CoA <=> CoA + 3-Oxo-OPC8-CoA (R07891, EC 2.3.1.16). Catalysed by acetyl-CoA acyltransferase: QJ852_00540, QJ852_00670, QJ852_05010, QJ852_13120, QJ852_14450.
  OPC6-CoA <=> trans-2-Enoyl-OPC6-CoA. OPC6-CoA + FAD <=> trans-2-Enoyl-OPC6-CoA + FADH2 (R07892, EC 1.3.3.6). Catalysed by acyl-CoA oxidase: QJ852_24185.
  3-Oxo-OPC6-CoA <=> OPC4-CoA. OPC4-CoA + Acetyl-CoA <=> CoA + 3-Oxo-OPC6-CoA (R07895, EC 2.3.1.16). Catalysed by acetyl-CoA acyltransferase: QJ852_00540, QJ852_00670, QJ852_05010, QJ852_13120, QJ852_14450.
  OPC4-CoA <=> trans-2-Enoyl-OPC4-CoA. OPC4-CoA + FAD <=> trans-2-Enoyl-OPC4-CoA + FADH2 (R07896, EC 1.3.3.6). Catalysed by acyl-CoA oxidase: QJ852_24185.
  3-Oxo-OPC4-CoA <=> (+)-7-Isojasmonic acid CoA. (+)-7-Isojasmonic acid CoA + Acetyl-CoA <=> CoA + 3-Oxo-OPC4-CoA (R07899, EC 2.3.1.16). Catalysed by acetyl-CoA acyltransferase: QJ852_00540, QJ852_00670, QJ852_05010, QJ852_13120, QJ852_14450.
  Acetyl-CoA <=> Acetoacetyl-CoA. 2 Acetyl-CoA <=> CoA + Acetoacetyl-CoA (R00238, EC 2.3.1.16, 2.3.1.9). Catalysed by acetyl-CoA C-acetyltransferase: QJ852_00800, QJ852_02000, QJ852_11680, QJ852_13160, QJ852_15355, QJ852_16825, QJ852_19340, QJ852_21835, QJ852_24660, QJ852_24920; acetyl-CoA acyltransferase: QJ852_00540, QJ852_00670, QJ852_05010, QJ852_13120, QJ852_14450.
  Chorismate <=> 2-Amino-2-deoxyisochorismate. 2-Amino-2-deoxyisochorismate + L-Glutamate <=> Chorismate + L-Glutamine (R08956, EC 2.6.1.86). Catalysed by 2-amino-4-deoxychorismate synthase: QJ852_01220.
  2-Phosphoglycolate <=> Glycolate. 2-Phosphoglycolate + H2O <=> Glycolate + Orthophosphate (R01334, EC 3.1.3.18). Catalysed by phosphoglycolate phosphatase: QJ852_13215.
  Glycolate + Oxygen <=> Glyoxylate + Hydrogen peroxide (R00475, EC 1.1.3.15). Catalysed by glycolate dehydrogenase FAD-linked subunit: QJ852_11210.
  Hydrogen peroxide <=> Oxygen. 2 Hydrogen peroxide <=> Oxygen + 2 H2O (R00009, EC 1.11.1.6). Catalysed by catalase: QJ852_11030.
  Glycine <=> L-Serine. 5,10-Methylenetetrahydrofolate + Glycine + H2O <=> Tetrahydrofolate + L-Serine (R00945, EC 2.1.2.1). Catalysed by glycine hydroxymethyltransferase: glyA (QJ852_10645), glyA (QJ852_11970), QJ852_12780.
  Glycine <=> Ammonia. Glycine + Tetrahydrofolate + NAD+ <=> 5,10-Methylenetetrahydrofolate + Ammonia + CO2 + NADH + H+ (R01221, EC 1.4.1.27). Catalysed by glycine cleavage system P protein (glycine dehydrogenase): gcvP (QJ852_14255); dihydrolipoyl dehydrogenase: lpdA (QJ852_07910), lpdA (QJ852_26825); glycine cleavage system T protein (aminomethyltransferase): gcvT (QJ852_11980), gcvT (QJ852_12450); glycine cleavage system H protein: gcvH (QJ852_11975), gcvH (QJ852_14280).
  2-Methoxy-6-all-trans-polyprenyl-1,4-benzoquinol <=> 5-Methoxy-2-methyl-3-(all-trans-polyprenyl)benzene-1,4-diol. S-Adenosyl-L-methionine + 2-Methoxy-6-all-trans-polyprenyl-1,4-benzoquinol <=> S-Adenosyl-L-homocysteine + 5-Methoxy-2-methyl-3-(all-trans-polyprenyl)benzene-1,4-diol (R09737, EC 2.1.1.201). Catalysed by demethylmenaquinone methyltransferase / 2-methoxy-6-polyprenyl-1,4-benzoquinol methylase: QJ852_23710.
  D-Fructose 6-phosphate <=> D-Mannose 6-phosphate. D-Mannose 6-phosphate <=> D-Fructose 6-phosphate (R00772, EC 5.3.1.8). Catalysed by mannose-6-phosphate isomerase: manA (QJ852_08770).
  D-Mannose 6-phosphate <=> D-Mannose 1-phosphate (R01818, EC 5.4.2.8). Catalysed by phosphomannomutase: QJ852_07765, QJ852_08535.
  D-Mannose 1-phosphate <=> GDP-mannose. GTP + D-Mannose 1-phosphate <=> Diphosphate + GDP-mannose (R00885, EC 2.7.7.13). Catalysed by mannose-1-phosphate guanylyltransferase: QJ852_08490.
  GDP-mannose <=> GDP-L-galactose (R00889, EC 5.1.3.18). Catalysed by GDP-D-mannose 3', 5'-epimerase: QJ852_04440.
  Anthranilate <=> Anthraniloyl-CoA. ATP + Anthranilate + CoA <=> AMP + Diphosphate + Anthraniloyl-CoA (R00982, EC 6.2.1.32). Catalysed by 2-aminobenzoate-CoA ligase: QJ852_12275.
  Anthraniloyl-CoA <=> 2-Methylquinolin-4-ol. Anthraniloyl-CoA + 2 Malonyl-CoA <=> 2-Methylquinolin-4-ol + 3 CO2 + 3 CoA (R12049, EC 2.3.1.-). Catalysed by acyl carrier protein: QJ852_11340.
  Indoleglycerol phosphate <=> Indole. Indoleglycerol phosphate <=> Indole + D-Glyceraldehyde 3-phosphate (R02340, EC 4.2.1.20). Catalysed by tryptophan synthase alpha chain: trpA; tryptophan synthase beta chain: trpB; tryptophan synthase beta chain: QJ852_21325.
  L-Methionine <=> S-Adenosyl-L-methionine. Orthophosphate + Diphosphate + S-Adenosyl-L-methionine <=> ATP + L-Methionine + H2O (R00177, EC 2.5.1.6). Catalysed by S-adenosylmethionine synthetase: metK (QJ852_14605).
  Amylose <=> Starch (R02110, EC 2.4.1.18). Catalysed by 1,4-alpha-glucan branching enzyme: glgB (QJ852_10295).
  Starch <=> Maltodextrin. Starch + n H2O <=> (n+1) Maltodextrin (R11261, EC 3.2.1.68). Catalysed by isoamylase: glgX (QJ852_10375).
  L-Serine <=> O-Acetyl-L-serine. L-Serine + Acetyl-CoA <=> O-Acetyl-L-serine + CoA (R00586, EC 2.3.1.30). Catalysed by serine O-acetyltransferase: QJ852_04485.
  Fe-coproporphyrin III <=> Heme. Fe-coproporphyrin III + 2 Hydrogen peroxide <=> Heme + 2 CO2 + 4 H2O (R11522, EC 1.3.98.5). Catalysed by hydrogen peroxide-dependent heme synthase: QJ852_07380.
  L-Arogenate <=> L-Phenylalanine. L-Arogenate <=> L-Phenylalanine + H2O + CO2 (R00691, EC 4.2.1.51). Catalysed by prephenate dehydratase: QJ852_25150.
  trans,trans-Farnesyl diphosphate <=> di-trans,poly-cis-Undecaprenyl diphosphate. trans,trans-Farnesyl diphosphate + 8 Isopentenyl diphosphate <=> di-trans,poly-cis-Undecaprenyl diphosphate + 8 Diphosphate (R06447, EC 2.5.1.31). Catalysed by undecaprenyl diphosphate synthase: QJ852_11050.
  Lanosterol <=> 4,4-Dimethyl-5alpha-cholesta-8,14,24-trien-3beta-ol. Lanosterol + 6 Reduced ferredoxin + 6 H+ + 3 Oxygen <=> 4,4-Dimethyl-5alpha-cholesta-8,14,24-trien-3beta-ol + Formate + 6 Oxidized ferredoxin + 4 H2O (R12323, EC 1.14.15.36). Catalysed by sterol 14alpha-demethylase: QJ852_22465.
  Acyl-carrier protein + Malonyl-CoA <=> Malonyl-[acyl-carrier protein]. Malonyl-CoA + Acyl-carrier protein <=> CoA + Malonyl-[acyl-carrier protein] (R01626, EC 2.3.1.39). Catalysed by [acyl-carrier-protein] S-malonyltransferase: QJ852_11350.
  Ultra-long-chain mono-unsaturated trans-2-enoyl-[acyl-carrier protein] <=> Ultra-long-chain mono-unsaturated acyl-[acyl-carrier protein]. Ultra-long-chain mono-unsaturated acyl-[acyl-carrier protein] + NAD+ <=> Ultra-long-chain mono-unsaturated trans-2-enoyl-[acyl-carrier protein] + NADH + H+ (R13269, EC 1.3.1.118). Catalysed by meromycolic acid enoyl-[acyl-carrier protein] reductase: fabI (QJ852_13635).
  Ultra-long-chain di-unsaturated trans-2-enoyl-[acyl-carrier protein] <=> Ultra-long-chain di-unsaturated acyl-[acyl-carrier protein]. Ultra-long-chain di-unsaturated acyl-[acyl-carrier protein] + NAD+ <=> Ultra-long-chain di-unsaturated trans-2-enoyl-[acyl-carrier protein] + NADH + H+ (R13273, EC 1.3.1.118). Catalysed by meromycolic acid enoyl-[acyl-carrier protein] reductase: fabI.
  Acetyl-CoA <=> Malonyl-CoA. ATP + Acetyl-CoA + HCO3- <=> ADP + Orthophosphate + Malonyl-CoA (R00742, EC 6.4.1.2). Catalysed by acetyl-CoA carboxylase, biotin carboxylase subunit: QJ852_12130; acetyl-CoA/propionyl-CoA/long-chain acyl-CoA carboxylase, biotin carboxylase, biotin carboxyl carrier protein: QJ852_02020.
  Acetaldehyde <=> Acetate. Acetaldehyde + NAD+ + H2O <=> Acetate + NADH + H+ (R00710, EC 1.2.1.3). Catalysed by aldehyde dehydrogenase (NAD+): QJ852_02565, QJ852_04170, QJ852_04855, QJ852_07745, QJ852_12365, QJ852_20640, QJ852_22450.
  Acetate <=> Acetyl-CoA. ATP + Acetate + CoA <=> AMP + Diphosphate + Acetyl-CoA (R00235, EC 6.2.1.1). Catalysed by acetyl-CoA synthetase: acs (QJ852_01285), QJ852_03010, acs (QJ852_22045).
  Propanoyl-CoA + Acetyl-CoA <=> 2-Methylacetoacetyl-CoA. Propanoyl-CoA + Acetyl-CoA <=> CoA + 2-Methylacetoacetyl-CoA (R00927, EC 2.3.1.16). Catalysed by acetyl-CoA acyltransferase: QJ852_00540, QJ852_00670, QJ852_05010, QJ852_13120, QJ852_14450.
  cis-beta-D-Glucosyl-2-hydroxycinnamate <=> cis-2-Hydroxycinnamate. cis-beta-D-Glucosyl-2-hydroxycinnamate + H2O <=> cis-2-Hydroxycinnamate + D-Glucose (R04998, EC 3.2.1.21). Catalysed by beta-glucosidase: QJ852_25495.
  Acetaldehyde <=> Acetate. Acetaldehyde + NADP+ + H2O <=> Acetate + NADPH + H+ (R00711, EC 1.2.1.-). Catalysed by aldehyde dehydrogenase: QJ852_02685.
  Malonyl-CoA <=> Dodecanoyl-[acyl-carrier protein]. Malonyl-CoA + Acetyl-CoA <=> Dodecanoyl-[acyl-carrier protein] (R11671). Catalysed by 3-oxoacyl-[acyl-carrier protein] reductase: fabG (QJ852_00555), fabG (QJ852_04505), fabG (QJ852_04565), QJ852_04620, QJ852_07685, QJ852_11690, QJ852_13595, QJ852_13630, QJ852_15360, QJ852_15640, QJ852_18110, QJ852_19940, QJ852_21490, QJ852_21515, QJ852_24770, QJ852_26490, fabG (QJ852_26500); [acyl-carrier-protein] S-malonyltransferase: QJ852_11350.
  L-Aspartate <=> Oxaloacetate. L-Aspartate + 2-Oxoglutarate <=> Oxaloacetate + L-Glutamate (R00355, EC 2.6.1.1). Catalysed by aspartate aminotransferase: QJ852_21760.
  Pyruvate <=> Phosphoenolpyruvate. ATP + Pyruvate + H2O <=> AMP + Phosphoenolpyruvate + Orthophosphate (R00199, EC 2.7.9.2). Catalysed by pyruvate, water dikinase: ppsA (QJ852_18205).
  Pyruvate <=> Phosphoenolpyruvate. ATP + Pyruvate <=> ADP + Phosphoenolpyruvate (R00200, EC 2.7.1.40). Catalysed by pyruvate kinase: pyk (QJ852_15810).
  Pyruvate <=> Acetyl-CoA. Pyruvate + CoA + NAD+ <=> Acetyl-CoA + CO2 + NADH + H+ (R00209, EC 1.2.1.104). Catalysed by pyruvate dehydrogenase E1 component: aceE (QJ852_02310), QJ852_10370, aceE (QJ852_11370); dihydrolipoyl dehydrogenase: lpdA; pyruvate dehydrogenase E2 component (dihydrolipoyllysine-residue acetyltransferase): QJ852_01405, QJ852_02305, sucB (QJ852_12435).
  Pyruvate <=> Acetyl-CoA. 2 Reduced ferredoxin + Acetyl-CoA + CO2 + 2 H+ <=> 2 Oxidized ferredoxin + Pyruvate + CoA (R01196, EC 1.2.7.11). Catalysed by 2-oxoglutarate/2-oxoacid ferredoxin oxidoreductase subunit alpha: QJ852_04815, QJ852_23610; 2-oxoglutarate/2-oxoacid ferredoxin oxidoreductase subunit beta: QJ852_04810, QJ852_23615.
  Oxaloacetate <=> Phosphoenolpyruvate. GTP + Oxaloacetate <=> GDP + Phosphoenolpyruvate + CO2 (R00431, EC 4.1.1.32). Catalysed by phosphoenolpyruvate carboxykinase (GTP): QJ852_24615.
  Oxaloacetate <=> Phosphoenolpyruvate. ITP + Oxaloacetate <=> IDP + Phosphoenolpyruvate + CO2 (R00726, EC 4.1.1.32). Catalysed by phosphoenolpyruvate carboxykinase (GTP): QJ852_24615.
  Sinapyl alcohol <=> Syringyl lignin (R03919, EC 1.11.1.21). Catalysed by catalase-peroxidase: katG (QJ852_10755).
  Dopamine <=> 3,4-Dihydroxyphenylacetaldehyde. Dopamine + H2O + Oxygen <=> 3,4-Dihydroxyphenylacetaldehyde + Ammonia + Hydrogen peroxide (R04300, EC 1.4.3.21, 1.4.3.4). Catalysed by monoamine oxidase: QJ852_01165, QJ852_23505, QJ852_26735; primary-amine oxidase: QJ852_05845.
  L-Tyrosine <=> 3-(4-Hydroxyphenyl)pyruvate. L-Tyrosine + 2-Oxoglutarate <=> 3-(4-Hydroxyphenyl)pyruvate + L-Glutamate (R00734, EC 2.6.1.1, 2.6.1.9). Catalysed by aspartate aminotransferase: QJ852_21760; histidinol-phosphate aminotransferase: cobC, QJ852_15930.
  Coniferyl alcohol <=> Guaiacyl lignin (R02596, EC 1.11.1.21). Catalysed by catalase-peroxidase: katG.
  4-Coumaryl alcohol <=> p-Hydroxyphenyl lignin (R04007, EC 1.11.1.21). Catalysed by catalase-peroxidase: katG.
  Isopentenyl diphosphate + Geranyl diphosphate <=> 2-cis,6-trans-Farnesyl diphosphate. Geranyl diphosphate + Isopentenyl diphosphate <=> 2-cis,6-trans-Farnesyl diphosphate + Diphosphate (R08528, EC 2.5.1.68). Catalysed by short-chain Z-isoprenyl diphosphate synthase: QJ852_07095.
  Dimethylallyl diphosphate <=> tRNA containing 6-isopentenyladenosine. Dimethylallyl diphosphate + tRNA adenine <=> Diphosphate + tRNA containing 6-isopentenyladenosine (R01122, EC 2.5.1.75). Catalysed by tRNA dimethylallyltransferase: miaA (QJ852_05620).
  Dimethylallyl diphosphate <=> 1-Hydroxy-2-methyl-2-butenyl 4-diphosphate. Dimethylallyl diphosphate + 2 Oxidized ferredoxin + H2O <=> 1-Hydroxy-2-methyl-2-butenyl 4-diphosphate + 2 Reduced ferredoxin + 2 H+ (R08210, EC 1.17.7.4). Catalysed by 4-hydroxy-3-methylbut-2-en-1-yl diphosphate reductase: QJ852_06330.
  Menaquinone <=> Menaquinol. Menaquinone + H+ + NADH <=> Menaquinol + NAD+ (R02964, EC 1.6.5.2). Catalysed by NAD(P)H dehydrogenase (quinone): wrbA (QJ852_18085); NAD(P)H dehydrogenase (quinone): QJ852_11525.
  6-Amino-6-deoxyfutalosine <=> Futalosine. 6-Amino-6-deoxyfutalosine + H2O <=> Futalosine + Ammonia (R10695, EC 3.5.4.40). Catalysed by aminodeoxyfutalosine deaminase: QJ852_19550.
  Phylloquinol <=> Phylloquinone. Phylloquinone + NADH + H+ <=> Phylloquinol + NAD+ (R03816, EC 1.6.5.2). Catalysed by NAD(P)H dehydrogenase (quinone): wrbA; NAD(P)H dehydrogenase (quinone): QJ852_11525.
  L-Valine <=> 3-Methyl-2-oxobutanoic acid. L-Valine + Pyruvate <=> 3-Methyl-2-oxobutanoic acid + L-Alanine (R01215, EC 2.6.1.66). Catalysed by alanine-synthesizing transaminase: QJ852_27190.
  L-Valine <=> 3-Methyl-2-oxobutanoic acid. L-Valine + H2O + NAD+ <=> 3-Methyl-2-oxobutanoic acid + Ammonia + NADH + H+ (R01434, EC 1.4.1.23, 1.4.1.9). Catalysed by leucine dehydrogenase: QJ852_10670; valine dehydrogenase (NAD+): QJ852_00440, QJ852_24950.
  L-Isoleucine <=> (S)-3-Methyl-2-oxopentanoic acid. L-Isoleucine + NAD+ + H2O <=> (S)-3-Methyl-2-oxopentanoic acid + Ammonia + NADH + H+ (R02196, EC 1.4.1.9). Catalysed by leucine dehydrogenase: QJ852_10670.
  2-Oxoglutarate <=> Succinyl-CoA. 2 Reduced ferredoxin + Succinyl-CoA + CO2 + 2 H+ <=> 2 Oxidized ferredoxin + 2-Oxoglutarate + CoA (R01197, EC 1.2.7.11, 1.2.7.3). Catalysed by 2-oxoglutarate/2-oxoacid ferredoxin oxidoreductase subunit alpha: QJ852_04815, QJ852_23610; 2-oxoglutarate/2-oxoacid ferredoxin oxidoreductase subunit beta: QJ852_04810, QJ852_23615.
  2-Oxoglutarate <=> Succinyl-CoA. 2-Oxoglutarate + CoA + NAD+ <=> Succinyl-CoA + CO2 + NADH + H+ (R08549, EC 1.2.1.105). Catalysed by dihydrolipoyl dehydrogenase: lpdA; multifunctional 2-oxoglutarate metabolism enzyme: QJ852_17245.
  L-Glutamate <=> 2-Oxoglutarate. 2 L-Glutamate + NADP+ <=> L-Glutamine + 2-Oxoglutarate + NADPH + H+ (R00114, EC 1.4.1.13). Catalysed by glutamate synthase (NADPH) large chain: gltB (QJ852_15820); glutamate synthase (NADPH) small chain: QJ852_15815.
  L-Glutamate <=> L-Glutamyl 5-phosphate. ATP + L-Glutamate <=> ADP + L-Glutamyl 5-phosphate (R00239, EC 2.7.2.11). Catalysed by glutamate 5-kinase: proB (QJ852_08850).
  L-Glutamate <=> N-Acetyl-L-glutamate. Acetyl-CoA + L-Glutamate <=> CoA + N-Acetyl-L-glutamate (R00259, EC 2.3.1.1). Catalysed by glutamate N-acetyltransferase / amino-acid N-acetyltransferase: argJ (QJ852_14900); N-acetylglutamate synthase: QJ852_18755.
  N-Acetyl-L-glutamate <=> N-Acetyl-L-glutamate 5-phosphate. ATP + N-Acetyl-L-glutamate <=> ADP + N-Acetyl-L-glutamate 5-phosphate (R02649, EC 2.7.2.8). Catalysed by acetylglutamate kinase: argB (QJ852_14895).
  Uroporphyrinogen I <=> Coproporphyrinogen I. Uroporphyrinogen I <=> Coproporphyrinogen I + 4 CO2 (R04972, EC 4.1.1.37). Catalysed by uroporphyrinogen decarboxylase: hemE.
  Coproporphyrinogen III <=> Coproporphyrin III. Coproporphyrinogen III + 3 Oxygen <=> Coproporphyrin III + 3 Hydrogen peroxide (R04178, EC 1.3.3.15). Catalysed by protoporphyrinogen/coproporphyrinogen III oxidase: QJ852_07360.
  Protoporphyrin <=> Magnesium protoporphyrin. ATP + Protoporphyrin + Magnesium cation + H2O <=> ADP + Orthophosphate + Magnesium protoporphyrin + 2 H+ (R03877, EC 6.6.1.1). Catalysed by magnesium chelatase subunit D: QJ852_11575; magnesium chelatase subunit I: QJ852_06705.
  Heme <=> Heme O. Heme + H2O + trans,trans-Farnesyl diphosphate <=> Heme O + Diphosphate (R07411, EC 2.5.1.141). Catalysed by heme o synthase: QJ852_13425.
  Heme O <=> Heme A. Heme O + H2O + 2 Acceptor <=> Heme A + 2 Reduced acceptor (R07412, EC 1.17.99.9). Catalysed by heme a synthase: QJ852_13430.
  Heme <=> Biliverdin. Heme + 6 Reduced ferredoxin + 3 Oxygen + 6 H+ <=> Biliverdin + Fe2+ + CO + 6 Oxidized ferredoxin + 3 H2O (R11579, EC 1.14.15.20). Catalysed by heme oxygenase (biliverdin-producing, ferredoxin): QJ852_07790.
  3-Phospho-D-glycerate <=> 3-Phospho-D-glyceroyl phosphate. ATP + 3-Phospho-D-glycerate <=> ADP + 3-Phospho-D-glyceroyl phosphate (R01512, EC 2.7.2.3). Catalysed by phosphoglycerate kinase: QJ852_13360.
  3-Phospho-D-glycerate <=> 3-Phosphonooxypyruvate. 3-Phospho-D-glycerate + NAD+ <=> 3-Phosphonooxypyruvate + NADH + H+ (R01513, EC 1.1.1.95). Catalysed by D-3-phosphoglycerate dehydrogenase / 2-oxoglutarate reductase: serA (QJ852_09135), serA (QJ852_15645), QJ852_16765.
  L-Serine <=> Pyruvate. L-Serine <=> Pyruvate + Ammonia (R00220, EC 4.3.1.17, 4.3.1.19). Catalysed by L-serine dehydratase: QJ852_11965; threonine dehydratase: ilvA (QJ852_03810), ilvA (QJ852_06880), QJ852_08315.
  L-Serine <=> O-Phospho-L-serine. O-Phospho-L-serine + H2O <=> L-Serine + Orthophosphate (R00582, EC 3.1.3.3). Catalysed by phosphoserine phosphatase: serB (QJ852_13650).
  O-Phospho-L-serine <=> 3-Phosphonooxypyruvate. O-Phospho-L-serine + 2-Oxoglutarate <=> 3-Phosphonooxypyruvate + L-Glutamate (R04173, EC 2.6.1.52). Catalysed by phosphoserine aminotransferase: serC (QJ852_22700).
  L-Serine <=> L-Cysteine. L-Serine + Hydrogen sulfide <=> L-Cysteine + H2O (R00891, EC 4.2.1.22). Catalysed by cystathionine beta-synthase: QJ852_18765.
  L-Serine <=> L-Cystathionine. L-Serine + L-Homocysteine <=> L-Cystathionine + H2O (R01290, EC 4.2.1.22). Catalysed by cystathionine beta-synthase: QJ852_18765.
  L-Cystathionine <=> L-Homocysteine. L-Cystathionine + H2O <=> L-Homocysteine + Ammonia + Pyruvate (R01286, EC 4.4.1.13). Catalysed by cysteine-S-conjugate beta-lyase: QJ852_22075.
  L-Homocysteine <=> L-Methionine. 5-Methyltetrahydrofolate + L-Homocysteine <=> Tetrahydrofolate + L-Methionine (R00946, EC 2.1.1.13). Catalysed by 5-methyltetrahydrofolate--homocysteine methyltransferase: metH (QJ852_13910).
  2-(2'-Methylthio)ethylmalic acid <=> 3-(2'-Methylthio)ethylmalic acid (R08620, EC 4.2.1.170). Catalysed by 3-isopropylmalate/(R)-2-methylmalate dehydratase large subunit: leuC.
  2-Oxo-5-methylthiopentanoic acid <=> Homomethionine. 2-Oxo-5-methylthiopentanoic acid + L-Amino acid <=> Homomethionine + 2-Oxo acid (R08622, EC 2.6.1.-). Catalysed by branched-chain amino acid aminotransferase: QJ852_09230, QJ852_12840.
  D-Glycerate <=> 2-Phospho-D-glycerate. D-Glycerate + ATP <=> 2-Phospho-D-glycerate + ADP (R08572, EC 2.7.1.165). Catalysed by glycerate 2-kinase: QJ852_16495.
  2-Phospho-D-glycerate <=> Phosphoenolpyruvate. 2-Phospho-D-glycerate <=> Phosphoenolpyruvate + H2O (R00658, EC 4.2.1.11). Catalysed by enolase 1/2/3: eno (QJ852_18975).
  2-Phospho-D-glycerate <=> 3-Phospho-D-glycerate (R01518, EC 5.4.2.11). Catalysed by 2,3-bisphosphoglycerate-dependent phosphoglycerate mutase: QJ852_21625.
  Ammonia <=> Carbamoyl phosphate. ATP + Ammonia + HCO3- <=> ADP + Carbamoyl phosphate + H2O (R00150, EC 2.7.2.2). Catalysed by carbamate kinase: arcC (QJ852_07280), QJ852_18295.
  Ammonia <=> L-Glutamine. L-Glutamine + H2O <=> L-Glutamate + Ammonia (R00256, EC 3.5.1.2, 6.3.5.5). Catalysed by glutaminase: glsA (QJ852_26510); carbamoyl-phosphate synthase large subunit: carB; carbamoyl-phosphate synthase small subunit: carA; phosphoribosylformylglycinamidine synthase subunit PurQ / glutaminase: purQ (QJ852_04055).
  L-Proline <=> (S)-1-Pyrroline-5-carboxylate. L-Proline + NAD+ <=> (S)-1-Pyrroline-5-carboxylate + NADH + H+ (R01248, EC 1.5.1.2). Catalysed by pyrroline-5-carboxylate reductase: proC (QJ852_01875), proC (QJ852_23920).
  L-Proline <=> (S)-1-Pyrroline-5-carboxylate. L-Proline + NADP+ <=> (S)-1-Pyrroline-5-carboxylate + NADPH + H+ (R01251, EC 1.5.1.2). Catalysed by pyrroline-5-carboxylate reductase: proC.
  L-Proline <=> (S)-1-Pyrroline-5-carboxylate. L-Proline + Quinone <=> (S)-1-Pyrroline-5-carboxylate + Hydroquinone (R01253, EC 1.5.5.2). Catalysed by proline dehydrogenase: QJ852_17920, QJ852_23925.
  ATP + Glycerol <=> ADP + sn-Glycerol 3-phosphate (R00847, EC 2.7.1.30). Catalysed by glycerol kinase: glpK (QJ852_13585).
  Links sn-Glycerol 3-phosphate and Glycerol. sn-Glycerol 3-phosphate + H2O <=> Glycerol + Orthophosphate (R00841, EC 3.1.3.21). Catalysed by glycerol-1-phosphatase: QJ852_14835.
  Links D-Glyceraldehyde and D-Glycerate. D-Glyceraldehyde + NAD+ + H2O <=> D-Glycerate + NADH + H+ (R01752, EC 1.2.1.3). Catalysed by aldehyde dehydrogenase (NAD+): QJ852_02565, QJ852_04170, QJ852_04855, QJ852_07745, QJ852_12365, QJ852_20640, QJ852_22450.
  Phosphatidate <=> CDP-diacylglycerol. CTP + Phosphatidate <=> Diphosphate + CDP-diacylglycerol (R01799, EC 2.7.7.41). Catalysed by phosphatidate cytidylyltransferase: QJ852_10135.
  Phosphatidate <=> 1-Acyl-sn-glycerol 3-phosphate. Phosphatidate + CoA <=> 1-Acyl-sn-glycerol 3-phosphate + Acyl-CoA (R02241, EC 2.3.1.51). Catalysed by 1-acyl-sn-glycerol-3-phosphate acyltransferase: QJ852_02810, QJ852_12320, QJ852_14740, QJ852_16230.
  1,2-Diacyl-sn-glycerol <=> Phosphatidate. ATP + 1,2-Diacyl-sn-glycerol <=> ADP + Phosphatidate (R02240, EC 2.7.1.107). Catalysed by diacylglycerol kinase (ATP): QJ852_14030.
  Links Triacylglycerol and 1,2-Diacyl-sn-glycerol. Triacylglycerol + CoA <=> 1,2-Diacyl-sn-glycerol + Acyl-CoA (R02251, EC 2.3.1.20). Catalysed by wax synthase / diacylglycerol O-acyltransferase: QJ852_05965, QJ852_15070, QJ852_18585.
  ADP <=> ATP. ATP + NDP <=> ADP + Nucleoside triphosphate (R00331, EC 2.7.4.6). Catalysed by nucleoside-diphosphate kinase: ndk (QJ852_08680).
  L-Ornithine <=> L-Glutamate 5-semialdehyde. L-Ornithine + 2-Oxoglutarate <=> L-Glutamate 5-semialdehyde + L-Glutamate (R00667, EC 2.6.1.13). Catalysed by ornithine--oxo-acid transaminase: rocD (QJ852_00815).
  L-Glutamate 5-semialdehyde <=> L-Glutamyl 5-phosphate. L-Glutamate 5-semialdehyde + Orthophosphate + NADP+ <=> L-Glutamyl 5-phosphate + NADPH + H+ (R03313, EC 1.2.1.41). Catalysed by glutamate-5-semialdehyde dehydrogenase: QJ852_10405.
  N-Acetyl-L-glutamate 5-semialdehyde <=> N-Acetyl-L-glutamate 5-phosphate. N-Acetyl-L-glutamate 5-semialdehyde + Orthophosphate + NADP+ <=> N-Acetyl-L-glutamate 5-phosphate + NADPH + H+ (R03443, EC 1.2.1.38). Catalysed by N-acetyl-gamma-glutamyl-phosphate reductase: argC (QJ852_14910).

Name of this pathway: Biosynthesis of secondary metabolites - Nocardioides sp. L-11A
KEGG pathway nocd01110
